# Metabolic pathways - Janthinobacterium sp. HH102 (part 5 of 8)
KEGG pathway jah01100
Organism: Janthinobacterium sp. HH102 (Prokaryotes > Bacteria > Betaproteobacteria > Janthinobacterium)
The steps and any description are KEGG's general ones. This genome's genes are matched to them by orthology.

## Violacein biosynthesis, tryptophan => violacein (module M00808, partly present)
2) IPA imine <=> Protodeoxyviolaceinic acid. 2 IPA imine <=> Protodeoxyviolaceinic acid (R11131). Catalysed by violacein biosynthesis protein VioB: vioB (JAB4_031370).
3) Protodeoxyviolaceinic acid <=> Protoviolaceinic acid. Protodeoxyviolaceinic acid + NADPH + Oxygen + H+ <=> Protoviolaceinic acid + NADP+ + H2O (R11134, EC 1.14.13.217). Catalysed by protodeoxyviolaceinate monooxygenase: vioD (JAB4_031350).
4) Protoviolaceinic acid <=> Violaceinic acid. Protoviolaceinic acid + Oxygen + NADPH + H+ <=> Violaceinic acid + NADP+ + H2O (R11135, EC 1.14.13.224). Catalysed by violacein synthase: vioC (JAB4_031360).
5) Violaceinic acid <=> Violacein. Violaceinic acid + Oxygen <=> Violacein + CO2 + H2O (R11136). Non-enzymatic.

## UDP-ManNAc3NAcA biosynthesis, UDP-GlcNAc => UDP-ManNAc3NAcA (module M01035, partly present)
1) UDP-N-acetyl-alpha-D-glucosamine <=> UDP-N-acetyl-2-amino-2-deoxy-D-glucuronate. UDP-N-acetyl-alpha-D-glucosamine + 2 NAD+ + H2O <=> UDP-N-acetyl-2-amino-2-deoxy-D-glucuronate + 2 NADH + 2 H+ (R00421, EC 1.1.1.136). Catalysed by UDP-N-acetyl-D-glucosamine/UDP-N-acetyl-D-galactosamine dehydrogenase: wbpA_1 (JAB4_017780); UDP-N-acetyl-D-glucosamine dehydrogenase: wbpA_2 (JAB4_049960).
2) UDP-N-acetyl-2-amino-2-deoxy-D-glucuronate <=> UDP-2-acetamido-2-deoxy-alpha-D-ribo-hex-3-uluronate. UDP-N-acetyl-2-amino-2-deoxy-D-glucuronate + NAD+ <=> UDP-2-acetamido-2-deoxy-alpha-D-ribo-hex-3-uluronate + NADH + H+ (R10140, EC 1.1.1.335). Catalysed by UDP-N-acetyl-2-amino-2-deoxyglucuronate dehydrogenase: iolG_2 (JAB4_049950).
3) UDP-2-acetamido-2-deoxy-alpha-D-ribo-hex-3-uluronate <=> UDP-2-acetamido-3-amino-2,3-dideoxy-alpha-D-glucuronate. UDP-2-acetamido-2-deoxy-alpha-D-ribo-hex-3-uluronate + L-Glutamate <=> UDP-2-acetamido-3-amino-2,3-dideoxy-alpha-D-glucuronate + 2-Oxoglutarate (R10141, EC 2.6.1.98). Catalysed by UDP-2-acetamido-2-deoxy-ribo-hexuluronate aminotransferase: wbpE (JAB4_049930).
4) UDP-2-acetamido-3-amino-2,3-dideoxy-alpha-D-glucuronate <=> UDP-2,3-diacetamido-2,3-dideoxy-alpha-D-glucuronate. Acetyl-CoA + UDP-2-acetamido-3-amino-2,3-dideoxy-alpha-D-glucuronate <=> CoA + UDP-2,3-diacetamido-2,3-dideoxy-alpha-D-glucuronate (R10100, EC 2.3.1.201). Catalysed by UDP-2-acetamido-3-amino-2,3-dideoxy-glucuronate N-acetyltransferase: wbpD (JAB4_049940).
5) UDP-2,3-diacetamido-2,3-dideoxy-alpha-D-glucuronate <=> UDP-2,3-diacetamido-2,3-dideoxy-alpha-D-mannuronate. Reaction R09600. No gene is listed for this step.

## Methionine degradation (module M00035, partly present)
1) L-Methionine <=> S-Adenosyl-L-methionine. Orthophosphate + Diphosphate + S-Adenosyl-L-methionine <=> ATP + L-Methionine + H2O (R00177, EC 2.5.1.6). Catalysed by S-adenosylmethionine synthetase: metK (JAB4_005950).
2) S-Adenosyl-L-methionine <=> S-Adenosyl-L-homocysteine. S-Adenosyl-L-methionine + DNA cytosine <=> S-Adenosyl-L-homocysteine + 5-Methylcytosine in DNA (R04858, EC 2.1.1.37). Catalysed by DNA (cytosine-5)-methyltransferase 1: JAB4_023570, JAB4_057330.
3) S-Adenosyl-L-homocysteine <=> L-Homocysteine. S-Adenosyl-L-homocysteine + H2O <=> Adenosine + L-Homocysteine (R00192, EC 3.13.2.1). Catalysed by adenosylhomocysteinase: ahcY (JAB4_005960).
4) L-Serine + L-Homocysteine <=> L-Cystathionine. Reaction R01290. No gene is listed for this step.

## Polyamine biosynthesis, arginine => agmatine => putrescine => spermidine (module M00133, partly present)
1) L-Arginine <=> Agmatine. L-Arginine <=> Agmatine + CO2 (R00566, EC 4.1.1.19). Catalysed by arginine decarboxylase: adiA (JAB4_035490).
2) Agmatine <=> Putrescine. Reaction R01157. No gene is listed for this step.
3) New starting compound: S-Adenosyl-L-methionine <=> S-Adenosylmethioninamine. S-Adenosyl-L-methionine + H+ <=> S-Adenosylmethioninamine + CO2 (R00178, EC 4.1.1.50). Catalysed by S-adenosylmethionine decarboxylase: speH (JAB4_003440).
4) S-Adenosylmethioninamine + Putrescine <=> Spermidine. S-Adenosylmethioninamine + Putrescine <=> 5'-Methylthioadenosine + Spermidine (R01920, EC 2.5.1.16). Catalysed by spermidine synthase: speE_1 (JAB4_003490), speE_3 (JAB4_025410).

## C1-unit interconversion, prokaryotes (module M00140, partly present)
1) Tetrahydrofolate <=> 5,10-Methylenetetrahydrofolate. Reaction R00945 (glyA), as in step 1 of module M00346.
2) 5,10-Methylenetetrahydrofolate <=> 5,10-Methenyltetrahydrofolate. 5,10-Methylenetetrahydrofolate + NADP+ <=> 5,10-Methenyltetrahydrofolate + NADPH (R01220, EC 1.5.1.5). Catalysed by methylenetetrahydrofolate dehydrogenase (NADP+) / methenyltetrahydrofolate cyclohydrolase: folD (JAB4_048060).
3) 5,10-Methenyltetrahydrofolate <=> 10-Formyltetrahydrofolate. 5,10-Methenyltetrahydrofolate + H2O <=> 10-Formyltetrahydrofolate + H+ (R01655, EC 3.5.4.9). Catalysed by methylenetetrahydrofolate dehydrogenase (NADP+) / methenyltetrahydrofolate cyclohydrolase: folD.
4) 10-Formyltetrahydrofolate <=> Tetrahydrofolate. Reaction R00943. No gene is listed for this step.

## Denitrification, nitrate => nitrogen (module M00529, partly present)
1) Nitrate <=> Nitrite. Reaction R00798 (narG, narH, nasA_2, narI), as in step 1 of module M00531.
2) Nitrite <=> Nitric oxide. Nitric oxide + H2O + Ferricytochrome c <=> Nitrite + Ferrocytochrome c + H+ (R00783, EC 1.7.2.1). Catalysed by nitrite reductase (NO-forming): JAB4_052060. Alternatively: Nitric oxide + H2O + Oxidized azurin <=> Nitrite + Reduced azurin + H+ (R00785, EC 1.7.2.1). Catalysed by nitrite reductase (NO-forming): JAB4_052060.
3) Nitric oxide <=> Nitrous oxide. Reaction R00294. No gene is listed for this step.
4) Nitrous oxide <=> Nitrogen. Reaction R02804. No gene is listed for this step.

## Isoleucine biosynthesis, pyruvate => 2-oxobutanoate (module M00535, partly present)
1) Pyruvate <=> (R)-2-Methylmalate. Reaction R07399. No gene is listed for this step.
2) (R)-2-Methylmalate <=> 2-Methylmaleate. (R)-2-Methylmalate <=> 2-Methylmaleate + H2O (R03896, EC 4.2.1.35). Catalysed by 3-isopropylmalate/(R)-2-methylmalate dehydratase large subunit: leuC; 3-isopropylmalate/(R)-2-methylmalate dehydratase small subunit: leuD1.
3) 2-Methylmaleate <=> D-erythro-3-Methylmalate. 2-Methylmaleate + H2O <=> D-erythro-3-Methylmalate (R03898, EC 4.2.1.35). Catalysed by 3-isopropylmalate/(R)-2-methylmalate dehydratase large subunit: leuC; 3-isopropylmalate/(R)-2-methylmalate dehydratase small subunit: leuD1.
4) D-erythro-3-Methylmalate <=> 2-Oxobutanoate. 2-Oxobutanoate + CO2 + NADH + H+ <=> D-erythro-3-Methylmalate + NAD+ (R00994, EC 1.1.1.85). Catalysed by 3-isopropylmalate dehydrogenase: leuB.

## Und-P-alpha-L-Ara4N biosynthesis, UDP-Glc => UDP-L-Ara4FN => Und-P-alpha-L-Ara4N (module M00761, partly present)
1) UDP-glucose <=> UDP-glucuronate. UDP-glucose + H2O + 2 NAD+ <=> UDP-glucuronate + 2 NADH + 2 H+ (R00286, EC 1.1.1.22). Catalysed by UDPglucose 6-dehydrogenase: rkpK (JAB4_016810).
2) UDP-glucuronate <=> UDP-L-Ara4O. Reaction R07658. No gene is listed for this step.
3) UDP-L-Ara4O <=> UDP-L-Ara4N. Reaction R07659. No gene is listed for this step.
4) UDP-L-Ara4N <=> UDP-L-Ara4FN. Reaction R07660. No gene is listed for this step.
5) UDP-L-Ara4FN <=> Undecaprenyl phosphate alpha-L-Ara4FN. UDP-L-Ara4FN + di-trans,poly-cis-Undecaprenyl phosphate <=> Undecaprenyl phosphate alpha-L-Ara4FN + UDP (R07661, EC 2.4.2.53). Catalysed by undecaprenyl-phosphate 4-deoxy-4-formamido-L-arabinose transferase: arnC_2 (JAB4_044240).
6) Undecaprenyl phosphate alpha-L-Ara4FN <=> Undecaprenyl phosphate alpha-L-Ara4N. Undecaprenyl phosphate alpha-L-Ara4FN + H2O <=> Undecaprenyl phosphate alpha-L-Ara4N + Formate (R07662, EC 3.5.1.-). Catalysed by undecaprenyl phosphate-alpha-L-ara4FN deformylase: arnD (JAB4_044270).

## Catechol ortho-cleavage, catechol => 3-oxoadipate (module M00568, partly present)
1) Catechol <=> cis,cis-Muconate. Reaction R00817. No gene is listed for this step.
2) cis,cis-Muconate <=> (S)-5-Oxo-2,5-dihydrofuran-2-acetate (R06989, EC 5.5.1.1). Catalysed by muconate cycloisomerase: catB (JAB4_013140).
3) (S)-5-Oxo-2,5-dihydrofuran-2-acetate <=> 2-Oxo-2,3-dihydrofuran-5-acetate (R06990, EC 5.3.3.4). Catalysed by muconolactone D-isomerase: catC (JAB4_013150).
4) 2-Oxo-2,3-dihydrofuran-5-acetate <=> 3-Oxoadipate. 2-Oxo-2,3-dihydrofuran-5-acetate + H2O <=> 3-Oxoadipate (R02991, EC 3.1.1.24). Catalysed by 3-oxoadipate enol-lactonase: catD_1 (JAB4_013160).

## Thiamine salvage pathway, HMP/HET => TMP (module M00899, partly present)
1) 5-(2-Hydroxyethyl)-4-methylthiazole <=> 4-Methyl-5-(2-phosphooxyethyl)thiazole. Reaction R04448. No gene is listed for this step.
2) New starting compound: 4-Amino-5-hydroxymethyl-2-methylpyrimidine <=> 4-Amino-2-methyl-5-(phosphooxymethyl)pyrimidine. ATP + 4-Amino-5-hydroxymethyl-2-methylpyrimidine <=> ADP + 4-Amino-2-methyl-5-(phosphooxymethyl)pyrimidine (R03471, EC 2.7.1.49). Catalysed by hydroxymethylpyrimidine/phosphomethylpyrimidine kinase: thiD_1, thiD_2.
3) 4-Amino-2-methyl-5-(phosphooxymethyl)pyrimidine <=> 4-Amino-5-hydroxymethyl-2-methylpyrimidine diphosphate. Reaction R04509 (thiD_1, thiD_2), as in step 7 of module M00127.
4) 4-Amino-5-hydroxymethyl-2-methylpyrimidine diphosphate + 4-Methyl-5-(2-phosphooxyethyl)thiazole <=> Thiamin monophosphate. 4-Amino-5-hydroxymethyl-2-methylpyrimidine diphosphate + 4-Methyl-5-(2-phosphooxyethyl)thiazole <=> Diphosphate + Thiamin monophosphate (R03223, EC 2.5.1.3). Catalysed by thiamine-phosphate pyrophosphorylase: thiE.

## C10-C20 isoprenoid biosynthesis, bacteria (module M00364, partly present)
1) Dimethylallyl diphosphate + Isopentenyl diphosphate <=> Geranyl diphosphate. Dimethylallyl diphosphate + Isopentenyl diphosphate <=> Diphosphate + Geranyl diphosphate (R01658, EC 2.5.1.1). Catalysed by farnesyl diphosphate synthase: ispA (JAB4_010950).
2) Geranyl diphosphate + Isopentenyl diphosphate <=> trans,trans-Farnesyl diphosphate. Geranyl diphosphate + Isopentenyl diphosphate <=> Diphosphate + trans,trans-Farnesyl diphosphate (R02003, EC 2.5.1.10). Catalysed by farnesyl diphosphate synthase: ispA.
3) trans,trans-Farnesyl diphosphate + Isopentenyl diphosphate <=> Geranylgeranyl diphosphate. Reaction R02061. No gene is listed for this step.

## Acylglycerol degradation (module M00098, partly present)
1) Triacylglycerol <=> 1,2-Diacyl-sn-glycerol. Triacylglycerol + H2O <=> 1,2-Diacyl-sn-glycerol + Fatty acid (R02250, EC 3.1.1.3). Catalysed by triacylglycerol lipase: hlyC (JAB4_036390).
2) 1,2-Diacyl-sn-glycerol <=> 1-Acylglycerol. 1,2-Diacyl-sn-glycerol + H2O <=> 1-Acylglycerol + Fatty acid (R02687, EC 3.1.1.3). Catalysed by triacylglycerol lipase: hlyC.
3) 1-Acylglycerol <=> Glycerol. Reaction R01351. No gene is listed for this step.

## GDP-DDmanHep biosynthesis, sedoheptulose-7P => GDP-DDmanHep (module M01028, partly present)
1) Sedoheptulose 7-phosphate <=> D-glycero-alpha-D-manno-Heptose 7-phosphate (R09769, EC 5.3.1.28). Catalysed by D-sedoheptulose 7-phosphate isomerase: gmhA_1, gmhA_2.
2) D-glycero-alpha-D-manno-Heptose 7-phosphate <=> D-glycero-alpha-D-manno-Heptose 1,7-bisphosphate. Reaction R09770. No gene is listed for this step.
3) D-glycero-alpha-D-manno-Heptose 1,7-bisphosphate <=> D-glycero-alpha-D-manno-Heptose 1-phosphate. D-glycero-alpha-D-manno-Heptose 1,7-bisphosphate + H2O <=> D-glycero-alpha-D-manno-Heptose 1-phosphate + Orthophosphate (R09771, EC 3.1.3.83). Catalysed by D-glycero-D-manno-heptose 1,7-bisphosphate phosphatase: JAB4_051330.
4) D-glycero-alpha-D-manno-Heptose 1-phosphate <=> GDP-D-glycero-alpha-D-manno-heptose. Reaction R09772. No gene is listed for this step.

## Dimethylsulfoniopropionate (DMSP) degradation, demethylation pathway, DMSP => methanethiol (module M00990, partly present)
1) S,S-Dimethyl-beta-propiothetin <=> 3-(Methylthio)propanoate. Reaction R10333. No gene is listed for this step.
2) 3-(Methylthio)propanoate <=> 3-(Methylthio)propanoyl-CoA. ATP + 3-(Methylthio)propanoate + CoA <=> AMP + Diphosphate + 3-(Methylthio)propanoyl-CoA (R10820, EC 6.2.1.44). Catalysed by 3-(methylthio)propionyl---CoA ligase: JAB4_025980, dmdB (JAB4_032930).
3) 3-(Methylthio)propanoyl-CoA <=> 3-(Methylthio)acryloyl-CoA. 3-(Methylthio)propanoyl-CoA + Acceptor <=> 3-(Methylthio)acryloyl-CoA + Reduced acceptor (R11130, EC 1.3.99.41). Catalysed by 3-(methylsulfanyl)propanoyl-CoA dehydrogenase: dmdC_1 (JAB4_007940), dmdC_2 (JAB4_015140).
4) 3-(Methylthio)acryloyl-CoA <=> Methanethiol + Acetaldehyde. Reaction R10936. No gene is listed for this step.

## Further reactions
2-Hydroxymuconate <=> gamma-Oxalocrotonate (R03966, EC 5.3.2.6). Catalysed by 4-oxalocrotonate tautomerase: JAB4_010240.
2-Hydroxy-5-methyl-cis,cis-muconate <=> 2-Oxo-5-methyl-cis-muconate (R05389, EC 5.3.2.6). Catalysed by 4-oxalocrotonate tautomerase: JAB4_010240.
3-Oxo-OPC8-CoA <=> OPC6-CoA. OPC6-CoA + Acetyl-CoA <=> CoA + 3-Oxo-OPC8-CoA (R07891, EC 2.3.1.16). Catalysed by acetyl-CoA acyltransferase: fadA_1, fadA_2.
3-Oxo-OPC6-CoA <=> OPC4-CoA. OPC4-CoA + Acetyl-CoA <=> CoA + 3-Oxo-OPC6-CoA (R07895, EC 2.3.1.16). Catalysed by acetyl-CoA acyltransferase: fadA_1, fadA_2.
3-Oxo-OPC4-CoA <=> (+)-7-Isojasmonic acid CoA. (+)-7-Isojasmonic acid CoA + Acetyl-CoA <=> CoA + 3-Oxo-OPC4-CoA (R07899, EC 2.3.1.16). Catalysed by acetyl-CoA acyltransferase: fadA_1, fadA_2.
Acetoacetyl-CoA <=> (R)-3-Hydroxybutanoyl-CoA. (R)-3-Hydroxybutanoyl-CoA + NADP+ <=> Acetoacetyl-CoA + NADPH + H+ (R01977, EC 1.1.1.36). Catalysed by acetoacetyl-CoA reductase: phaB_1 (JAB4_004320), phaB_2 (JAB4_020620).
2-Oxoglutarate <=> L-Glutamate. L-Glutamate + NADP+ + H2O <=> 2-Oxoglutarate + Ammonia + NADPH + H+ (R00248, EC 1.4.1.13, 1.4.1.3, 1.4.1.4). Catalysed by glutamate dehydrogenase (NAD(P)+): gdhA_2 (JAB4_054790); glutamate dehydrogenase (NADP+): gdhA_1 (JAB4_009060); glutamate synthase (NADPH) large chain: gltB (JAB4_001270); glutamate synthase (NADPH) small chain: gltD (JAB4_001260).
D-Erythrose 4-phosphate + Glycerone phosphate <=> Sedoheptulose 1,7-bisphosphate. Sedoheptulose 1,7-bisphosphate <=> Glycerone phosphate + D-Erythrose 4-phosphate (R01829, EC 4.1.2.13). Catalysed by fructose-bisphosphate aldolase, class II: cbbA.
5'-Methylthioadenosine <=> 5-Methylthio-D-ribose. 5'-Methylthioadenosine + H2O <=> Adenine + 5-Methylthio-D-ribose (R01401, EC 3.2.2.9). Catalysed by adenosylhomocysteine nucleosidase: mtnN (JAB4_003160).
5'-Methylthioadenosine <=> S-Methyl-5-thio-D-ribose 1-phosphate. 5'-Methylthioadenosine + Orthophosphate <=> Adenine + S-Methyl-5-thio-D-ribose 1-phosphate (R01402, EC 2.4.2.28). Catalysed by purine-nucleoside/S-methyl-5'-thioadenosine phosphorylase / adenosine deaminase: yfiH.
4-Methylthio-2-oxobutanoic acid <=> L-Methionine. 4-Methylthio-2-oxobutanoic acid + L-Glutamate <=> L-Methionine + 2-Oxoglutarate (R07396, EC 2.6.1.57). Catalysed by aromatic-amino-acid transaminase: tyrB.
Uroporphyrinogen III <=> Precorrin 2. 2 S-Adenosyl-L-methionine + Uroporphyrinogen III <=> 2 S-Adenosyl-L-homocysteine + Precorrin 2 (R03194, EC 2.1.1.107). Catalysed by uroporphyrin-III C-methyltransferase: cysG (JAB4_018310), sumT (JAB4_026610); uroporphyrin-III C-methyltransferase: JAB4_021270.
Sirohydrochlorin <=> Cobalt-sirohydrochlorin. Sirohydrochlorin + Cobalt ion <=> Cobalt-sirohydrochlorin + 2 H+ (R05807, EC 4.99.1.3). Catalysed by sirohydrochlorin cobaltochelatase: JAB4_018280.
Geranylgeranyl diphosphate <=> Prephytoene diphosphate. 2 Geranylgeranyl diphosphate <=> Diphosphate + Prephytoene diphosphate (R02065, EC 2.5.1.32). Catalysed by 15-cis-phytoene synthase: crtB_1 (JAB4_030150).
Prephytoene diphosphate <=> 15-cis-Phytoene. Prephytoene diphosphate <=> Diphosphate + 15-cis-Phytoene (R04218, EC 2.5.1.32). Catalysed by 15-cis-phytoene synthase: crtB_1.
trans-Anhydromevalonate 5-phosphate <=> Isopentenyl phosphate. trans-Anhydromevalonate 5-phosphate <=> Isopentenyl phosphate + CO2 (R12895, EC 4.1.1.126). Catalysed by flavin prenyltransferase: bsdB.
5-Oxopentanoate <=> Glutarate. 5-Oxopentanoate + NAD+ + H2O <=> Glutarate + NADH + H+ (R02401, EC 1.2.1.20). Catalysed by succinate-semialdehyde dehydrogenase / glutarate-semialdehyde dehydrogenase: davD_1 (JAB4_003690), gabD1 (JAB4_044310), davD_2 (JAB4_054390).
(S)-2-Hydroxyglutarate <=> 2-Oxoglutarate. (S)-2-Hydroxyglutarate + Quinone <=> 2-Oxoglutarate + Hydroquinone (R12217, EC 1.1.5.13). Catalysed by (S)-2-hydroxyglutarate dehydrogenase: lhgO (JAB4_022510).
Glutarate <=> Glutaryl-CoA. Glutarate + Succinyl-CoA <=> Glutaryl-CoA + Succinate (R13035, EC 2.8.3.-). Catalysed by glutaryl-CoA transferase: yfdE (JAB4_055020).
Glutaryl-CoA <=> Crotonoyl-CoA. Glutaryl-CoA + Electron-transferring flavoprotein <=> Crotonoyl-CoA + Reduced electron-transferring flavoprotein + CO2 (R02488, EC 1.3.8.6). Catalysed by glutaryl-CoA dehydrogenase: mmgC_3 (JAB4_055010).
1,4-Dihydroxy-2-naphthoyl-CoA <=> 1,4-Dihydroxy-2-naphthoate. 1,4-Dihydroxy-2-naphthoyl-CoA + H2O <=> 1,4-Dihydroxy-2-naphthoate + CoA (R07262, EC 3.1.2.28). Catalysed by 1,4-dihydroxy-2-naphthoyl-CoA hydrolase: JAB4_030750.
L-Lysine <=> D-Lysine (R00460, EC 5.1.1.10). Catalysed by amino-acid racemase: ygeA_1 (JAB4_029780).
L-2-Aminoadipate <=> 2-Oxoadipate. L-2-Aminoadipate + 2-Oxoglutarate <=> 2-Oxoadipate + L-Glutamate (R01939, EC 2.6.1.39). Catalysed by 2-aminoadipate transaminase: lysN (JAB4_022030).
Hydrogenobyrinate a,c diamide <=> Cob(II)yrinate a,c diamide. Hydrogenobyrinate a,c diamide + Cobalt ion + ATP + H2O <=> Cob(II)yrinate a,c diamide + Orthophosphate + ADP + H+ (R05227, EC 6.6.1.2). Catalysed by cobaltochelatase CobS: cobS_2 (JAB4_021630); cobaltochelatase CobT: cobT_2 (JAB4_021620).
2-Phosphoglycolate <=> Glycolate. 2-Phosphoglycolate + H2O <=> Glycolate + Orthophosphate (R01334, EC 3.1.3.18). Catalysed by phosphoglycolate phosphatase: cbbZC (JAB4_009410), JAB4_046930.
Glycolate + Oxygen <=> Glyoxylate + Hydrogen peroxide (R00475, EC 1.1.3.15). Catalysed by glycolate dehydrogenase FAD-linked subunit: JAB4_011040; glycolate dehydrogenase FAD-binding subunit: JAB4_011050; glycolate dehydrogenase iron-sulfur subunit: lutA_1 (JAB4_011060).
Glyoxylate + L-Glutamate <=> 2-Oxoglutarate + Glycine. Glycine + 2-Oxoglutarate <=> Glyoxylate + L-Glutamate (R00372, EC 2.6.1.-). Catalysed by 2-aminoadipate transaminase: lysN.
Glyoxylate <=> Glycine. L-Alanine + Glyoxylate <=> Pyruvate + Glycine (R00369, EC 2.6.1.-). Catalysed by 2-aminoadipate transaminase: lysN.
Hydroxypyruvate <=> D-Glycerate. D-Glycerate + NADP+ <=> Hydroxypyruvate + NADPH + H+ (R01392, EC 1.1.1.79, 1.1.1.81). Catalysed by glyoxylate/hydroxypyruvate/2-ketogluconate reductase: ghrB; glyoxylate/hydroxypyruvate reductase: ghrA.
Uridine <=> alpha-D-Ribose 1-phosphate. Uridine + Orthophosphate <=> Uracil + alpha-D-Ribose 1-phosphate (R01876, EC 2.4.2.2). Catalysed by purine/pyrimidine-nucleoside phosphorylase: ppnP.
D-Ribulose 1-phosphate <=> Glycerone phosphate. D-Ribulose 1-phosphate <=> Glycerone phosphate + Glycolaldehyde (R12696, EC 4.1.2.17). Catalysed by L-fuculose-phosphate aldolase: fucA (JAB4_021080).
Demethylmenaquinol <=> Menaquinol. Demethylmenaquinol + S-Adenosyl-L-methionine <=> Menaquinol + S-Adenosyl-L-homocysteine (R09736, EC 2.1.1.163). Catalysed by demethylmenaquinone methyltransferase / 2-methoxy-6-polyprenyl-1,4-benzoquinol methylase: ubiE_1.
Xylitol <=> D-Xylulose. Xylitol + NAD+ <=> D-Xylulose + NADH + H+ (R01896, EC 1.1.1.9). Catalysed by D-xylulose reductase: JAB4_048420.
D-Xylulose <=> D-Xylulose 5-phosphate. ATP + D-Xylulose <=> ADP + D-Xylulose 5-phosphate (R01639, EC 2.7.1.17). Catalysed by xylulokinase: xylB_3 (JAB4_032730), xylB_4 (JAB4_048390).
trans-3-Hydroxycinnamate <=> trans-2,3-Dihydroxycinnamate. trans-3-Hydroxycinnamate + Oxygen + NADH + H+ <=> trans-2,3-Dihydroxycinnamate + H2O + NAD+ (R06787, EC 1.14.13.127). Catalysed by 3-(3-hydroxy-phenyl)propionate hydroxylase: mhpA_1 (JAB4_033880).
Coproporphyrin III <=> Fe-coproporphyrin III. Fe-coproporphyrin III + 2 H+ <=> Coproporphyrin III + Fe2+ (R11329, EC 4.99.1.9). Catalysed by protoporphyrin/coproporphyrin ferrochelatase: hemH.
L-Galactose <=> L-Galactono-1,4-lactone. L-Galactose + NAD+ <=> L-Galactono-1,4-lactone + NADH + H+ (R07675, EC 1.1.1.122). Catalysed by D-threo-aldose 1-dehydrogenase: pld1_1 (JAB4_015950), pld1_2 (JAB4_029810).
Pyruvate <=> L-Alanine. L-Alanine + 2-Oxoglutarate <=> Pyruvate + L-Glutamate (R00258, EC 2.6.1.2). Catalysed by alanine-synthesizing transaminase: alaA (JAB4_044200).
Anthraniloyl-CoA <=> 2-Methylquinolin-4-ol. Anthraniloyl-CoA + 2 Malonyl-CoA <=> 2-Methylquinolin-4-ol + 3 CO2 + 3 CoA (R12049, EC 2.3.1.-). Catalysed by acyl carrier protein: JAB4_027300, acpP (JAB4_040560).
Indoleglycerol phosphate <=> Indole. Indoleglycerol phosphate <=> Indole + D-Glyceraldehyde 3-phosphate (R02340, EC 4.2.1.20). Catalysed by tryptophan synthase alpha chain: trpA; tryptophan synthase beta chain: trpB.
Acetate <=> Acetyl-CoA. ATP + Acetate + CoA <=> AMP + Diphosphate + Acetyl-CoA (R00235, EC 6.2.1.1). Catalysed by acetyl-CoA synthetase: acs (JAB4_014190).
5,10-Methylenetetrahydrofolate <=> 5-Methyltetrahydrofolate. 5-Methyltetrahydrofolate + NAD+ <=> 5,10-Methylenetetrahydrofolate + NADH + H+ (R07168, EC 1.5.1.54). Catalysed by methylenetetrahydrofolate reductase (NADH): metF (JAB4_005980).
2-Dehydro-3-deoxy-D-galactonate <=> 2-Dehydro-3-deoxy-6-phospho-D-galactonate. ATP + 2-Dehydro-3-deoxy-D-galactonate <=> ADP + 2-Dehydro-3-deoxy-6-phospho-D-galactonate (R03387, EC 2.7.1.58). Catalysed by 2-dehydro-3-deoxygalactonokinase: JAB4_003630.
Thiamin monophosphate <=> Thiamine. Thiamin monophosphate + H2O <=> Thiamine + Orthophosphate (R02135, EC 3.1.3.1, 3.1.3.100). Catalysed by alkaline phosphatase: phoA_1, phoA_2; ribosome biogenesis GTPase / thiamine phosphate phosphatase: rsgA_1 (JAB4_003420), rsgA_2 (JAB4_018650).
UDP-N-acetyl-alpha-D-glucosamine <=> UDP-2-acetamido-4-dehydro-2,6-dideoxyglucose. UDP-N-acetyl-alpha-D-glucosamine <=> UDP-2-acetamido-4-dehydro-2,6-dideoxyglucose + H2O (R10266, EC 4.2.1.135). Catalysed by UDP-N-acetylglucosamine 4,6-dehydratase: JAB4_049970.
2-trans,6-trans-Farnesal <=> Farnesoic acid. 2-trans,6-trans-Farnesal + NAD+ + H2O <=> Farnesoic acid + NADH + H+ (R08146, EC 1.2.1.3). Catalysed by aldehyde dehydrogenase (NAD+): betB (JAB4_012790).
5-Hydroxyisourate <=> 5-Hydroxy-2-oxo-4-ureido-2,5-dihydro-1H-imidazole-5-carboxylate. 5-Hydroxyisourate + H2O <=> 5-Hydroxy-2-oxo-4-ureido-2,5-dihydro-1H-imidazole-5-carboxylate (R06601, EC 3.5.2.17). Catalysed by 5-hydroxyisourate hydrolase: hiuH (JAB4_000250), pucM (JAB4_012560).
(S)-Allantoin <=> Allantoate. (S)-Allantoin + H2O <=> Allantoate (R02425, EC 3.5.2.5). Catalysed by allantoinase: JAB4_012570.
L-Threonine <=> 2-Oxobutanoate. L-Threonine <=> 2-Oxobutanoate + Ammonia (R00996, EC 4.3.1.19). Catalysed by threonine dehydratase: ilvA (JAB4_007730); L-serine/L-threonine ammonia-lyase: psdht (JAB4_039680).
S-Adenosyl-L-homocysteine <=> S-Ribosyl-L-homocysteine. S-Adenosyl-L-homocysteine + H2O <=> S-Ribosyl-L-homocysteine + Adenine (R00194, EC 3.2.2.9). Catalysed by adenosylhomocysteine nucleosidase: mtnN.
L-Cystathionine <=> L-Cysteine. L-Cystathionine + H2O <=> L-Cysteine + Ammonia + 2-Oxobutanoate (R01001, EC 4.4.1.1). Catalysed by cystathionine gamma-lyase: metC_2 (JAB4_037260).
7,8-Dihydroneopterin 3'-triphosphate <=> 6-Pyruvoyltetrahydropterin. 7,8-Dihydroneopterin 3'-triphosphate <=> 6-Pyruvoyltetrahydropterin + Triphosphate (R04286, EC 4.2.3.12). Catalysed by 6-pyruvoyltetrahydropterin/6-carboxytetrahydropterin synthase: JAB4_033340.
Ammonia <=> L-Glutamine. ATP + L-Glutamate + Ammonia <=> ADP + Orthophosphate + L-Glutamine (R00253, EC 6.3.1.2). Catalysed by glutamine synthetase: puuA (JAB4_054330).
(2R)-3-Sulfolactate <=> 3-Sulfopyruvate. (2R)-3-Sulfolactate + NAD+ <=> 3-Sulfopyruvate + NADH + H+ (R07136, EC 1.1.1.37). Catalysed by malate dehydrogenase: mdh.
Propanoyl-CoA <=> Propenoyl-CoA. Electron-transferring flavoprotein + Propanoyl-CoA <=> Reduced electron-transferring flavoprotein + Propenoyl-CoA (R04432, EC 1.3.8.1). Catalysed by butyryl-CoA dehydrogenase: mmgC_1.
3-Oxopropanoate <=> Acetyl-CoA. 3-Oxopropanoate + CoA + NAD+ <=> Acetyl-CoA + CO2 + NADH + H+ (R00705, EC 1.2.1.18, 1.2.1.27). Catalysed by malonate-semialdehyde dehydrogenase (acetylating) / methylmalonate-semialdehyde dehydrogenase: bauC_1 (JAB4_012910), mmsA_1 (JAB4_026200), bauC_2 (JAB4_026580), bauC_3 (JAB4_050940), mmsA_2 (JAB4_055150).
3-Oxopropanoate <=> Acetyl-CoA. 3-Oxopropanoate + CoA + NADP+ <=> Acetyl-CoA + CO2 + NADPH + H+ (R00706, EC 1.2.1.18). Catalysed by malonate-semialdehyde dehydrogenase (acetylating) / methylmalonate-semialdehyde dehydrogenase: bauC_1, mmsA_1, bauC_2, bauC_3, mmsA_2.
Acetoacetate <=> (R)-3-Hydroxybutanoate. (R)-3-Hydroxybutanoate + NAD+ <=> Acetoacetate + NADH + H+ (R01361, EC 1.1.1.30). Catalysed by 3-hydroxybutyrate dehydrogenase: bdhA (JAB4_021950).
L-Serine <=> Pyruvate. L-Serine <=> Pyruvate + Ammonia (R00220, EC 4.3.1.17, 4.3.1.19). Catalysed by L-serine dehydratase: tdcG (JAB4_030040); threonine dehydratase: ilvA; L-serine/L-threonine ammonia-lyase: psdht.
3-Aminopropanal <=> beta-Alanine. 3-Aminopropanal + NAD+ + H2O <=> beta-Alanine + NADH + H+ (R00904, EC 1.2.1.3). Catalysed by aldehyde dehydrogenase (NAD+): betB.
8-Amino-7-(carboxyamino)nonanoate <=> Dethiobiotin. 8-Amino-7-(carboxyamino)nonanoate + ATP <=> Dethiobiotin + ADP + Orthophosphate (R12934, EC 6.3.3.3). Catalysed by dethiobiotin synthetase: bioD1.
CDP-4-dehydro-6-deoxy-D-glucose <=> CDP-4-dehydro-3,6-dideoxy-D-glucose. CDP-4-dehydro-3,6-dideoxy-D-glucose + NAD+ + H2O <=> CDP-4-dehydro-6-deoxy-D-glucose + NADH + H+ (R03391, EC 1.17.1.1). Catalysed by CDP-4-dehydro-6-deoxyglucose reductase, E3: ascD (JAB4_014880).
CDP-4-dehydro-6-deoxy-D-glucose <=> CDP-4-dehydro-3,6-dideoxy-D-glucose. CDP-4-dehydro-3,6-dideoxy-D-glucose + NADP+ + H2O <=> CDP-4-dehydro-6-deoxy-D-glucose + NADPH + H+ (R03392, EC 1.17.1.1). Catalysed by CDP-4-dehydro-6-deoxyglucose reductase, E3: ascD.
L-Histidine <=> Hercynine. L-Histidine + 3 S-Adenosyl-L-methionine + H+ <=> Hercynine + 3 S-Adenosyl-L-homocysteine (R01169, EC 2.1.1.44). Catalysed by L-histidine Nalpha-methyltransferase: egtD (JAB4_025550).
1D-myo-Inositol 3-phosphate <=> myo-Inositol. 1D-myo-Inositol 3-phosphate + H2O <=> myo-Inositol + Orthophosphate (R01187, EC 3.1.3.25). Catalysed by myo-inositol-1(or 4)-monophosphatase: suhB_1 (JAB4_020890), suhB_2 (JAB4_051010).
N4-Acetylaminobutanal <=> 4-Acetamidobutanoate. N4-Acetylaminobutanal + NAD+ + H2O <=> 4-Acetamidobutanoate + NADH + H+ (R05050, EC 1.2.1.3). Catalysed by aldehyde dehydrogenase (NAD+): betB.
6-Phospho-D-gluconate <=> 2-Dehydro-3-deoxy-6-phospho-D-gluconate. 6-Phospho-D-gluconate <=> 2-Dehydro-3-deoxy-6-phospho-D-gluconate + H2O (R02036, EC 4.2.1.12). Catalysed by phosphogluconate dehydratase: edd (JAB4_046120).
(S)-Malate <=> Pyruvate + CO2. (S)-Malate + NADP+ <=> Pyruvate + CO2 + NADPH + H+ (R00216, EC 1.1.1.40). Catalysed by malate dehydrogenase (oxaloacetate-decarboxylating)(NADP+): maeB_1 (JAB4_049680), maeB_2 (JAB4_053590).
1-Acyl-sn-glycerol 3-phosphate <=> Phosphatidate. Phosphatidate + CoA <=> 1-Acyl-sn-glycerol 3-phosphate + Acyl-CoA (R02241, EC 2.3.1.51). Catalysed by 1-acyl-sn-glycerol-3-phosphate acyltransferase: JAB4_051340, JAB4_051480.
dTDP-4-oxo-6-deoxy-D-glucose <=> dTDP-4-amino-4,6-dideoxy-D-glucose. dTDP-4-amino-4,6-dideoxy-D-glucose + 2-Oxoglutarate <=> dTDP-4-oxo-6-deoxy-D-glucose + L-Glutamate (R02773, EC 2.6.1.33). Catalysed by dTDP-4-amino-4,6-dideoxy-D-glucose transaminase: vioA_1 (JAB4_027320).
2,5-Dioxopentanoate <=> 2-Oxoglutarate. 2,5-Dioxopentanoate + NADP+ + H2O <=> 2-Oxoglutarate + NADPH + H+ (R00264, EC 1.2.1.26, 1.2.1.3). Catalysed by aldehyde dehydrogenase (NAD+): betB; 2,5-dioxopentanoate dehydrogenase: JAB4_004650.
(S)-1-Pyrroline-5-carboxylate <=> L-Proline. L-Proline + NAD+ <=> (S)-1-Pyrroline-5-carboxylate + NADH + H+ (R01248, EC 1.5.1.2). Catalysed by pyrroline-5-carboxylate reductase: proC.
UDP-N-acetyl-D-galactosamine <=> UDP-N-acetyl-D-galactosaminuronic acid. UDP-N-acetyl-D-galactosamine + 2 NAD+ + H2O <=> UDP-N-acetyl-D-galactosaminuronic acid + 2 NADH + 2 H+ (R06894, EC 1.1.1.-). Catalysed by UDP-N-acetyl-D-glucosamine/UDP-N-acetyl-D-galactosamine dehydrogenase: wbpA_1.
Prephenate <=> 3-(4-Hydroxyphenyl)pyruvate. Prephenate + NAD+ <=> 3-(4-Hydroxyphenyl)pyruvate + CO2 + NADH + H+ (R01728, EC 1.3.1.12). Catalysed by prephenate dehydrogenase: tyrC (JAB4_016740).
Succinate semialdehyde <=> Succinate. Succinate semialdehyde + NAD+ + H2O <=> Succinate + NADH + H+ (R00713, EC 1.2.1.16). Catalysed by succinate-semialdehyde dehydrogenase / glutarate-semialdehyde dehydrogenase: davD_1, gabD1, davD_2.
Succinate semialdehyde <=> Succinate. Succinate semialdehyde + NADP+ + H2O <=> Succinate + NADPH + H+ (R00714, EC 1.2.1.16, 1.2.1.79). Catalysed by succinate-semialdehyde dehydrogenase / glutarate-semialdehyde dehydrogenase: davD_1, gabD1, davD_2.
Prephenate <=> L-Arogenate. Oxaloacetate + L-Arogenate <=> L-Aspartate + Prephenate (R01731, EC 2.6.1.57). Catalysed by aromatic-amino-acid transaminase: tyrB.
L-Ornithine <=> D-Ornithine (R00672, EC 5.1.1.10). Catalysed by amino-acid racemase: ygeA_1.
L-Arogenate <=> L-Phenylalanine. L-Arogenate <=> L-Phenylalanine + H2O + CO2 (R00691, EC 4.2.1.51). Catalysed by chorismate mutase / prephenate dehydratase: pheA.
N-Acetyl-D-glucosamine <=> N-Acetyl-D-glucosamine 6-phosphate. ATP + N-Acetyl-D-glucosamine <=> ADP + N-Acetyl-D-glucosamine 6-phosphate (R01201, EC 2.7.1.59). Catalysed by N-acetylglucosamine kinase: agaK (JAB4_029040).
Nitrate <=> Nitrite. Nitrate + Hydroquinone <=> Nitrite + Quinone + H2O (R09497, EC 1.7.5.1). Catalysed by nitrate reductase / nitrite oxidoreductase, alpha subunit: narG; nitrate reductase / nitrite oxidoreductase, beta subunit: narH; nitrate reductase gamma subunit: narI.
D-Glucose 1-phosphate <=> D-Glucose 6-phosphate (R08639, EC 5.4.2.2). Catalysed by phosphoglucomutase: pgm; phosphomannomutase / phosphoglucomutase: algC.
Thiosulfate <=> Tetrathionate. 2 Thiosulfate + 2 Ferricytochrome c <=> Tetrathionate + 2 Ferrocytochrome c (R00029, EC 1.8.2.2). Catalysed by thiosulfate dehydrogenase: JAB4_031630.
UDP-N-acetyl-alpha-D-glucosamine <=> UDP-N-acetyl-D-mannosamine (R00420, EC 5.1.3.14). Catalysed by UDP-N-acetylglucosamine 2-epimerase (non-hydrolysing): wbpI (JAB4_017820).
Hexadecanoic acid <=> Palmitoyl-CoA. ATP + Hexadecanoic acid + CoA <=> AMP + Palmitoyl-CoA + Diphosphate (R01280, EC 6.2.1.3). Catalysed by long-chain-fatty-acid---CoA ligase: JAB4_003940, lcfB (JAB4_025250), fadD_1 (JAB4_056150), fadD_2 (JAB4_056160).
